Cardiolipin Biosynthesis CL(a-13:0/18:2(9Z,11Z)/i-19:0/i-17:0) (SMP0043566, PW044470)

Organism: Homo sapiens
Category: Disease

Summary
Cardiolipin (CL) is an important component of the inner mitochondrial membrane where it constitutes about 20% of the total lipid composition. It is essential for the optimal function of numerous enzymes that are involved in mitochondrial energy metabolism. (Wikipedia) Cardiolipin biosynthesis occurs mainly in the mitochondria, but there also exists an alternative synthesis route for CDP-diacylglycerol that takes place in the endoplasmic reticulum. This second route may supplement this pathway. All membrane-localized enzymes are coloured dark green in the image. First, dihydroxyacetone phosphate (or glycerone phosphate) from glycolysis is used by the cytosolic enzyme glycerol-3-phosphate dehydrogenase [NAD(+)] to synthesize sn-glycerol 3-phosphate. Second, the mitochondrial outer membrane enzyme glycerol-3-phosphate acyltransferase esterifies an acyl-group to the sn-1 position of sn-glycerol 3-phosphate to form 1-acyl-sn-glycerol 3-phosphate (lysophosphatidic acid or LPA). Third, the enzyme 1-acyl-sn-glycerol-3-phosphate acyltransferase converts LPA into phosphatidic acid (PA or 1,2-diacyl-sn-glycerol 3-phosphate) by esterifying an acyl-group to the sn-2 position of the glycerol backbone. PA is then transferred to the inner mitochondrial membrane to continue cardiolipin synthesis. Fourth, magnesium-dependent phosphatidate cytidylyltransferase catalyzes the conversion of PA into CDP-diacylglycerol. Fifth, CDP-diacylglycerol--glycerol-3-phosphate 3-phosphatidyltransferase synthesizes phosphatidylglycerophosphate (PGP). Sixth, phosphatidylglycerophosphatase and protein-tyrosine phosphatase dephosphorylates PGP to form phosphatidylglycerol (PG). Last, cardiolipin synthase catalyzes the synthesis of cardiolipin by transferring a phosphatidyl group from a second CDP-diacylglycerol to PG. It requires a divalent metal cation cofactor. Newly synthesized cardiolipins undergo remodeling, a process carried out by the enzyme tafazzin. A mutated tafazzin gene disrupts this post-synthetic remodeling and causes Barth syndrome (BTHS), an X-linked human disease (PMID: 16973164). BTHS patients seem to lack acyl specificity and consequently, many potential cardiolipin species can exist (PMID: 16226238).

Steps
1. NADH + Dihydroxyacetone phosphate + Hydrogen Ion => NAD + Glycerol 3-phosphate; enzyme: Glycerol-3-phosphate dehydrogenase [NAD(+)], cytoplasmic (GPD1)
2. Anteisotridecanoyl-CoA + Glycerol 3-phosphate => Coenzyme A + LPA(a-13:0/0:0); enzyme: Glycerol-3-phosphate acyltransferase 1, mitochondrial (GPAM)
3. LPA(a-13:0/0:0) + (9Z,11Z)-Octadecadienoyl-CoA => Coenzyme A + PA(a-13:0/18:2(9Z,11Z)); enzyme: 1-acyl-sn-glycerol-3-phosphate acyltransferase epsilon (AGPAT5)
4. Cytidine triphosphate + PA(a-13:0/18:2(9Z,11Z)) => CDP-DG(a-13:0/18:2(9Z,11Z)) + Pyrophosphate; enzyme: Phosphatidate cytidylyltransferase 2 (CDS2); EC 2.7.7.41
5. CDP-DG(a-13:0/18:2(9Z,11Z)) + Glycerol 3-phosphate => Cytidine monophosphate + PGP(a-13:0/18:2(9Z,11Z)); enzyme: CDP-diacylglycerol--glycerol-3-phosphate 3-phosphatidyltransferase, mitochondrial (PGS1); EC 2.7.8.5
6. Water + PGP(a-13:0/18:2(9Z,11Z)) => PG(a-13:0/18:2(9Z,11Z)) + Phosphate; enzyme: Phosphatidylglycerophosphatase and protein-tyrosine phosphatase 1 (PTPMT1)
7. PG(a-13:0/18:2(9Z,11Z)) + CDP-DG(i-19:0/i-17:0) => Cytidine monophosphate + CL(a-13:0/18:2(9Z,11Z)/i-19:0/i-17:0); enzyme: Cardiolipin synthase (CRLS1)

Linked pathways
Glycolysis via Dihydroxyacetone phosphate

Proteins
Phosphatidate cytidylyltransferase 2 (CDS2, O95674); Cardiolipin synthase (CRLS1, Q9UJA2); CDP-diacylglycerol--glycerol-3-phosphate 3-phosphatidyltransferase, mitochondrial (PGS1, Q32NB8); Glycerol-3-phosphate acyltransferase 1, mitochondrial (GPAM, Q9HCL2); Glycerol-3-phosphate dehydrogenase [NAD(+)], cytoplasmic (GPD1, P21695); Phosphatidylglycerophosphatase and protein-tyrosine phosphatase 1 (PTPMT1, Q8WUK0); 1-acyl-sn-glycerol-3-phosphate acyltransferase epsilon (AGPAT5, Q9NUQ2)

Metabolites
(9Z,11Z)-Octadecadienoyl-CoA; Anteisotridecanoyl-CoA; CDP-DG(a-13:0/18:2(9Z,11Z)); CDP-DG(i-19:0/i-17:0); CL(a-13:0/18:2(9Z,11Z)/i-19:0/i-17:0); Coenzyme A; Cytidine monophosphate; Cytidine triphosphate; Dihydroxyacetone phosphate; Glycerol 3-phosphate; Hydrogen Ion; LPA(a-13:0/0:0); NAD; NADH; PA(a-13:0/18:2(9Z,11Z)); PG(a-13:0/18:2(9Z,11Z)); PGP(a-13:0/18:2(9Z,11Z)); Phosphate; Pyrophosphate; Water

References
PMID 16678169, PMID 21173190, PMID 22409430, PMID 18238778, PMID 16460752, PMID 24549054, PMID 7772607, PMID 14702039, PMID 17974005